One subsystem of filtered-Reactions.tbl (DriesClose/Validation-PaRMMoSaHN), a genome-scale metabolic model of an organism or community that the file does not name: 9 reactions and 5 genes.

- Adenylosuccinate <-> AMP + Fumarate in the cytosol. N6-(1,2-dicarboxyethyl)AMP AMP-lyase (fumarate-forming) (EC 4.3.2.2), encoded by EABAIN_08855.
- SAICAR <-> H+ + Fumarate + AICAR in the cytosol. 1-(5'-Phosphoribosyl)-5-amino-4-(N-succinocarboxamide)-imidazole AMP-lyase (EC 4.3.2.2), encoded by EABAIN_08855.
- 10-Formyltetrahydrofolate + AICAR <-> Tetrahydrofolate + FAICAR in the cytosol. 10-Formyltetrahydrofolate:5'-phosphoribosyl-5-amino-4-imidazolecarboxamide formyltransferase (EC 2.1.2.3), encoded by EABAIN_07835.
- H2O + IMP <-> FAICAR in the cytosol. IMP 1,2-hydrolase (decyclizing) (EC 3.5.4.10), encoded by EABAIN_07835.
- ATP + H2CO3 + AIR -> Phosphate + H+ + ADP + 5-phosphoribosyl-5-carboxyaminoimidazole in the cytosol. 5-amino-1-(5-phospho-D-ribosyl)imidazole:carbon-dioxide ligase (ADP-forming) (EC 6.3.4.18), encoded by EABAIN_07805.
- 5-phosphoribosyl-5-carboxyaminoimidazole <-> 5'-Phosphoribosyl-4-carboxy-5-aminoimidazole in the cytosol. 5-carboxyamino-1-(5-phospho-D-ribosyl)imidazole carboxymutase (EC 5.4.99.18), encoded by EABAIN_07810.
- ATP + L-Aspartate + 5'-Phosphoribosyl-4-carboxy-5-aminoimidazole -> Phosphate + H+ + ADP + SAICAR in the cytosol. 1-(5-Phosphoribosyl)-5-amino-4-carboxyimidazole:L-aspartate ligase (ADP-forming) (EC 6.3.2.6), encoded by EABAIN_07915.
- ATP + H2CO3 + AIR -> Phosphate + H+ + ADP + 5'-Phosphoribosyl-4-carboxy-5-aminoimidazole in the cytosol. NCAIR synthetase and NCAIR mutase (EC 6.3.4.18), encoded by EABAIN_07805.
- H2O + CO2 + ATP + AIR -> Phosphate + 2 H+ + ADP + 5'-Phosphoribosyl-4-carboxy-5-aminoimidazole in the cytosol. phosphoribosylaminoimidazole carboxylase (ATP-dependent) (EC 6.3.4.18), encoded by EABAIN_07805.

Genes: EABAIN_08855, EABAIN_07835, EABAIN_07915, EABAIN_07805, EABAIN_07810

Subsystem: inosine-5'-phosphate biosynthesis I